guanine and guanosine salvage in an organism or community that the file does not name
Subsystem of B_wexlerae (DriesClose/Validation-PaRMMoSaHN), a genome-scale metabolic model of an organism or community that the file does not name. It holds 18 reactions and 5 genes.

reaction | equation | compartment | EC | gene rule | PMID
rxn01138_c0: Adenosine:phosphate alpha-D-ribosyltransferase | Phosphate + Adenosine <=> Adenine + Ribose 1-phosphate | cytosol | 2.4.2.1 | KMAKEL_05730 or KMAKEL_16260 | -
rxn00139_c0: AMP:diphosphate phospho-D-ribosyltransferase | PRPP + Adenine => PPi + H+ + AMP | cytosol | 2.4.2.7 | KMAKEL_03430 or KMAKEL_17280 | -
rxn01859_c0: Deoxyadenosine:orthophosphate ribosyltransferase | Phosphate + Deoxyadenosine <=> Adenine + deoxyribose-1-phosphate | cytosol | 2.4.2.1 | KMAKEL_05730 or KMAKEL_16260 | -
rxn01446_c0: Deoxyguanosine:orthophosphate ribosyltransferase | Phosphate + Deoxyguanosine <=> Guanine + deoxyribose-1-phosphate | cytosol | 2.4.2.1 | KMAKEL_05730 or KMAKEL_16260 | -
rxn00915_c0: GMP:diphosphate 5-phospho-alpha-D-ribosyltransferase | PRPP + Guanine => PPi + H+ + GMP | cytosol | 2.4.2.22 | KMAKEL_03430 or KMAKEL_14750 or KMAKEL_17280 | -
rxn01548_c0: guanosine:phosphate alpha-D-ribosyltransferase | Phosphate + Guanosine <=> Ribose 1-phosphate + Guanine | cytosol | 2.4.2.1 | KMAKEL_05730 or KMAKEL_16260 | -
rxn01358_c0: inosine:phosphate alpha-D-ribosyltransferase | Phosphate + Inosine <=> Ribose 1-phosphate + HYXN | cytosol | 2.4.2.1 | KMAKEL_05730 or KMAKEL_16260 | -
rxn00836_c0: IMP:diphosphate phospho-D-ribosyltransferase | PRPP + HYXN => PPi + H+ + IMP | cytosol | 2.4.2.8 | KMAKEL_03430 | -
rxn01985_c0: Deoxyinosine:orthophosphate ribosyltransferase | Phosphate + Deoxyinosine <=> HYXN + deoxyribose-1-phosphate | cytosol | 2.4.2.1 | KMAKEL_05730 or KMAKEL_16260 | -
rxn01799_c0: deoxyuridine:orthophosphate 2-deoxy-D-ribosyltransferase | Phosphate + Deoxyuridine <=> Uracil + deoxyribose-1-phosphate | cytosol | 2.4.2.1 | KMAKEL_05730 or KMAKEL_16260 | -
rxn01684_c0: purine-nucleoside:phosphate ribosyltransferase | Phosphate + Nebularine <=> Ribose 1-phosphate + Purine | cytosol | 2.4.2.1 | KMAKEL_05730 or KMAKEL_16260 | -
rxn01646_c0: N-Ribosylnicotinamide:orthophosphate ribosyltransferase | Phosphate + N-Ribosylnicotinamide => H+ + Ribose 1-phosphate + Nicotinamide | cytosol | 2.4.2.1 | KMAKEL_05730 or KMAKEL_16260 | -
rxn01647_c0: Nicotinate D-ribonucleoside:orthophosphate ribosyltransferase | Phosphate + Nicotinate D-ribonucleoside => H+ + Ribose 1-phosphate + Niacin | cytosol | 2.4.2.1 | KMAKEL_05730 or KMAKEL_16260 | -
rxn01649_c0: Xanthosine:orthophosphate ribosyltransferase | Phosphate + Xanthosine => Ribose 1-phosphate + XAN | cytosol | 2.4.2.1 | KMAKEL_05730 or KMAKEL_16260 | -
rxn01544_c0: XMP:pyrophosphate phosphoribosyltransferase | PRPP + XAN => PPi + H+ + XMP | cytosol | 2.4.2.22 | KMAKEL_03430 or KMAKEL_14750 | -
rxn11765_c0: 6-thioinosine 5'-monophosphate:diphosphate phospho-D-ribosyltransferase | PRPP + Mercaptopurine <=> PPi + 6-Thioinosine 5'-monophosphate | cytosol | 2.4.2.8 | KMAKEL_03430 | -
rxn11766_c0: 6-methylthiopurine 5'-monophosphate ribonucleotide:diphosphate phospho-D-ribosyltransferase | PRPP + 6-Methylmercaptopurine => PPi + 6-Methylthioinosine-5'-monophosphate | cytosol | 2.4.2.8 | KMAKEL_03430 | -
rxn11773_c0: 6-thioguanosine monophosphate:diphosphate phospho-D-ribosyltransferase | PRPP + Thioguanine <=> PPi + 6-Thioguanosine monophosphate | cytosol | 2.4.2.8 | KMAKEL_03430 | -